Fructose and mannose metabolism in [Eubacterium] ramulus 2 (metagenomic species pangenome msp_0464)
Subsystem of Gut microbiome atlas model msp_0464, a genome-scale metabolic model of [Eubacterium] ramulus 2 (metagenomic species pangenome msp_0464). It holds 12 reactions.
The model file names no subsystems; reactions are grouped by the subsystem or pathway that their identifiers have in BiGG, VMH, KEGG or MetaCyc, so a group may be only a fragment of its pathway.

1. alpha-D-Glucose:NADP+ 1-oxidoreductase, EC 1.1.1.21
   NADPH + D-Glucose + H+ => NADP + Sorbitol  (cytosol)

2. D-Glucitol:NAD+ 2-oxidoreductase, EC 1.1.1.14, 1.1.1.15
   NAD + Sorbitol <=> NADH + H+ + D-Fructose  (cytosol)

3. Protein-N(pai)-phosphohistidine:sugar N(pai)-phosphotransferase, EC 2.7.1.69
   H+ + D-Fructose + Protein N-pros-phosphohistidine => D-fructose-1-phosphate + Protein histidine  (cytosol)

4. ATP:D-fructose-1-phosphate 6-phosphotransferase, EC 2.7.1.56
   ATP + D-fructose-1-phosphate => ADP + D-fructose-1,6-bisphosphate  (cytosol)

5. D-Fructose 1-phosphate D-glyceraldehyde-3-phosphate-lyase, EC 4.1.2.13
   D-fructose-1-phosphate => Glycerone-phosphate + D-Glyceraldehyde  (cytosol)

6. L-Fuculose-1-phosphate lactaldehyde-lyase, EC 4.1.2.17
   L-Fuculose1-phosphate <=> Glycerone-phosphate + L-Lactaldehyde  (cytosol)

7. D-Mannose 6-phosphate 1,6-phosphomutase, EC 5.4.2.8
   D-mannose-6-phosphate <=> D-Mannose1-phosphate  (cytosol)

8. GTP:alpha-D-mannose-1-phosphate guanylyltransferase, EC 2.7.7.13
   GTP + D-Mannose1-phosphate <=> PPi + GDP-mannose  (cytosol)

9. L-Fucose ketol-isomerase, EC 5.3.1.25
   L-Fucose <=> L-Fuculose  (cytosol)

10. rxn02313, EC 1.1.1.-
   NADPH + H+ + L-Sorbose 1P => NADP + Sorbitol 6-phosphate  (cytosol)

11. ATP:D-allose 6-phosphotransferase, EC 2.7.1.55
   ATP + D-Allose => ADP + D-Allose 6-phosphate  (cytosol)

12. Protein-N(pai)-phosphohistidine:sugar N(pai)-phosphotransferase, EC 2.7.1.69
   H+ + D-Mannitol + Protein N-pros-phosphohistidine => D-mannitol-1-phosphate + Protein histidine  (cytosol)